glutathione-mediated detoxification I in an organism or community that the file does not name
Subsystem of B_wexlerae (DriesClose/Validation-PaRMMoSaHN), a genome-scale metabolic model of an organism or community that the file does not name. It holds 7 reactions and 3 genes.

1. L-Cysteine hydrogen-sulfide-lyase (deaminating; pyruvate-forming) (rxn00566_c0), EC 4.4.1.1, 4.2.1.15
   H2O + L-Cysteine => H+ + Pyruvate + NH3 + H2S  (cytosol)
   Genes: KMAKEL_01360 or KMAKEL_02960 or KMAKEL_12675
   KEGG R00782; MetaNetX MNXR96994

2. L-Cystine L-Cysteine-lyase (deaminating) (rxn01735_c0), EC 4.4.1.1, 4.2.1.15
   H2O + L-Cystine <=> Pyruvate + NH3 + Thiocysteine  (cytosol)
   Genes: KMAKEL_01360 or KMAKEL_02960 or KMAKEL_12675
   KEGG R02408; MetaNetX MNXR96943

3. Cystathionine L-homocysteine-lyase (deaminating) (rxn00950_c0), EC 4.4.1.13, 4.4.1.6, 4.4.1.8
   H2O + Cystathionine => Pyruvate + NH3 + Homocysteine  (cytosol)
   Genes: KMAKEL_02960

4. Selenocystathionine L-homocysteine-lyase (deaminating) (rxn03379_c0), EC 4.4.1.13, 4.4.1.6, 4.4.1.8
   H2O + Selenocystathionine => Pyruvate + NH3 + Selenohomocysteine  (cytosol)
   Genes: KMAKEL_02960
   KEGG R04941; MetaNetX MNXR104316

5. S-Alkyl-L-cysteine alkylthiol-lyase (deaminating) (rxn06282_c0), EC 4.4.1.13, 4.4.1.6, 4.4.1.8
   H2O + H+ + S-Alkyl-L-cysteine => Pyruvate + NH3 + Alkyl thiol  (cytosol)
   Genes: KMAKEL_02960
   KEGG R02953; MetaNetX MNXR107849

6. RS-CH2-CH(NH3+)COO- thiol-lyase (deaminating) (rxn06404_c0), EC 4.4.1.13, 4.4.1.6, 4.4.1.8
   H2O + H+ + S-Aryl-L-cysteine => Pyruvate + NH3 + RSH  (cytosol)
   Genes: KMAKEL_02960
   KEGG R03528; MetaNetX MNXR108231

7. L-cystathionine L-homocysteine-lyase (deaminating; pyruvate-forming) (rxn15166_c0), EC 4.4.1.13, 4.4.1.6, 4.4.1.8
   H2O + (2R)-2-azaniumyl-4-{[(2R)-2-azaniumyl-2-carboxylatoethyl]sulfanyl}butanoate => Pyruvate + NH3 + Homocysteine  (cytosol)
   Genes: KMAKEL_02960

Genes: KMAKEL_01360, KMAKEL_02960, KMAKEL_12675